Path2Models BMID000000142799: Glycerophospholipid metabolism
Organism: Lactobacillus buchneri CD034
13 reactions and 12 genes.
The model assigns no subsystems; reactions are grouped by the KEGG pathway of their KEGG reaction, so a group may be only a fragment of its pathway. Arrows are two-way because the pipeline did not curate directions.

reaction | equation | compartment | EC | gene rule | PMID
sn-Glycero-3-phosphoethanolamine glycerophosphohydrolase | H2O + sn-glycero-3-phosphoethanolamine zwitterion ⇌ H(+) + ethanolamine + sn-glycerol 3-phosphate(2-) | intracellular | 3.1.4.2, 3.1.4.46 | LBUCD034_0166 or LBUCD034_0174 or LBUCD034_1297 or LBUCD034_2346 | -
acyl-CoA:sn-glycerol-3-phosphate 1-O-acyltransferase | CoA + 1-acyl-sn-glycerol 3-phosphate ⇌ acyl-CoA + sn-glycerol 3-phosphate(2-) | intracellular | 2.3.1.15 | LBUCD034_1242 or LBUCD034_1258 | -
acyl-CoA:1-acyl-sn-glycerol-3-phosphate 2-O-acyltransferase | a 1,2-diacylglycerol-3-phosphate + CoA ⇌ 1-acyl-sn-glycerol 3-phosphate + acyl-CoA | intracellular | 2.3.1.51 | LBUCD034_1101 | -
sn-Glycerol-3-phosphate:NAD+ 2-oxidoreductase | H(+) + NADH(2-) + glycerone phosphate ⇌ sn-glycerol 3-phosphate(2-) + NAD(+) | intracellular | 1.1.1.261, 1.1.1.8, 1.1.1.94 | LBUCD034_1462 | -
sn-Glycerol-3-phosphate:NADP+ 2-oxidoreductase | H(+) + NADPH + glycerone phosphate ⇌ NADP(+) + sn-glycerol 3-phosphate(2-) | intracellular | 1.1.1.261, 1.1.1.94 | LBUCD034_1462 | -
sn-Glycero-3-phosphocholine glycerophosphohydrolase | H2O + L-alpha-glycerophosphocholine ⇌ H(+) + sn-glycerol 3-phosphate(2-) + choline | intracellular | 3.1.4.2, 3.1.4.46 | LBUCD034_0166 or LBUCD034_0174 or LBUCD034_1297 or LBUCD034_2346 | -
CDP-diacylglycerol:sn-glycerol-3-phosphate 3-phosphatidyltransferase | H(+) + CMP + 3-(3-sn-phosphatidyl)-sn-glycerol 1-phosphate ⇌ a CDP-diacylglycerol + sn-glycerol 3-phosphate(2-) | intracellular | 2.7.8.5 | LBUCD034_1046 | -
CTP:phosphatidate cytidyltransferase | H(+) + diphosphate(3-) + a CDP-diacylglycerol ⇌ H(+) + a 1,2-diacylglycerol-3-phosphate + CTP(3-) | intracellular | 2.7.7.41 | LBUCD034_1112 | -
ATP:1,2-diacylglycerol 3-phosphotransferase | H(+) + a 1,2-diacylglycerol-3-phosphate + ADP ⇌ ATP + 1,2-diacyl-sn-glycerol | intracellular | 2.7.1.107 | LBUCD034_1150 | -
1,2-diacyl-sn-glycerol 3-phosphate phosphohydrolase | 1,2-diacyl-sn-glycerol + phosphate ⇌ a 1,2-diacylglycerol-3-phosphate + H2O | intracellular | 3.1.3.4, 3.1.3.81 | LBUCD034_1150 | -
CTP:1,2-diacyl-sn-glycerol 3-phosphotransferase | H(+) + a 1,2-diacylglycerol-3-phosphate + CDP ⇌ 1,2-diacyl-sn-glycerol + CTP(3-) | intracellular | 2.7.1.174 | LBUCD034_1150 | -
CDP-diacylglycerol:phosphatidylglycerol 3-phosphatidyltransferase | H(+) + CMP + a cardiolipin ⇌ a CDP-diacylglycerol + sn-glycerol 3-phosphate(2-) | intracellular | 2.7.8.-, 2.7.8.5 | LBUCD034_2302 | -
R07390 | alditol + a cardiolipin ⇌ 2 sn-glycerol 3-phosphate(2-) | intracellular | 2.7.8.- | LBUCD034_2302 | -